Cardiolipin Biosynthesis CL(18:4(6Z,9Z,12Z,15Z)/18:4(6Z,9Z,12Z,15Z)/18:2(9Z,12Z)/22:5(7Z,10Z,13Z,16Z,19Z)) (SMP0220104)

Organism: Homo sapiens
Category: Metabolite Pathway / Metabolic

Reactions among these elements
1. Dihydroxyacetone phosphate + NADH => Glycerol 3-phosphate + NAD; catalyst: Glycerol-3-phosphate dehydrogenase [NAD(+)], cytoplasmic (GPD1)
2. Stearidonoyl-CoA + Glycerol 3-phosphate => Coenzyme A + LysoPA(18:4(6Z,9Z,12Z,15Z)/0:0); catalyst: Glycerol-3-phosphate acyltransferase (GPAM)
3. LysoPA(18:4(6Z,9Z,12Z,15Z)/0:0) + Stearidonoyl-CoA => Coenzyme A + PA(18:4(6Z,9Z,12Z,15Z)/18:4(6Z,9Z,12Z,15Z)); catalyst: 1-Acyl-sn-glycerol-3-phosphate acyltransferase epsilon

Proteins
Glycerol-3-phosphate dehydrogenase [NAD(+)], cytoplasmic (GPD1, P21695); 1-Acyl-sn-glycerol-3-phosphate acyltransferase epsilon (AGPAT5, Q9NUQ2); Phosphatidate cytidylyltransferase 2 (CDS2, O95674); CDP-diacylglycerol--glycerol-3-phosphate 3-phosphatidyltransferase, mitochondrial (PGS1, Q32NB8); Phosphatidylglycerophosphatase and protein-tyrosine phosphatase 1 (PTPMT1, Q8WUK0); Cardiolipin synthase (CRLS1, Q9UJA2); Glycerol-3-phosphate acyltransferase

Genes in the diagram
GPAM

Metabolites
CDP-DG(18:2(9Z,12Z)/22:5(7Z,10Z,13Z,16Z,19Z)); Coenzyme A; Cytidine monophosphate; Cytidine triphosphate; Dihydroxyacetone phosphate; Glycerol 3-phosphate; Hydrogen Ion; LysoPA(18:4(6Z,9Z,12Z,15Z)/0:0); NAD; NADH; PA(18:4(6Z,9Z,12Z,15Z)/18:4(6Z,9Z,12Z,15Z)); PG(16:0/16:0); Phosphate; Pyrophosphate; Stearidonoyl-CoA; Water

Summary
Cardiolipin (CL) is an important component of the inner mitochondrial membrane where it constitutes about 20% of the total lipid composition. It is essential for the optimal function of numerous enzymes that are involved in mitochondrial energy metabolism (Wikipedia). Cardiolipin biosynthesis occurs mainly in the mitochondria, but there also exists an alternative synthesis route for CDP-diacylglycerol that takes place in the endoplasmic reticulum. This second route may supplement this pathway. All membrane-localized enzymes are coloured dark green in the image. First, dihydroxyacetone phosphate (or glycerone phosphate) from glycolysis is used by the cytosolic enzyme glycerol-3-phosphate dehydrogenase [NAD(+)] to synthesize sn-glycerol 3-phosphate. Second, the mitochondrial outer membrane enzyme glycerol-3-phosphate acyltransferase esterifies an acyl-group to the sn-1 position of sn-glycerol 3-phosphate to form 1-acyl-sn-glycerol 3-phosphate (lysophosphatidic acid or LPA). Third, the enzyme 1-acyl-sn-glycerol-3-phosphate acyltransferase converts LPA into phosphatidic acid (PA or 1,2-diacyl-sn-glycerol 3-phosphate) by esterifying an acyl-group to the sn-2 position of the glycerol backbone. PA is then transferred to the inner mitochondrial membrane to continue cardiolipin synthesis. Fourth, magnesium-dependent phosphatidate cytidylyltransferase catalyzes the conversion of PA into CDP-diacylglycerol. Fifth, CDP-diacylglycerol--glycerol-3-phosphate 3-phosphatidyltransferase synthesizes phosphatidylglycerophosphate (PGP). Sixth, phosphatidylglycerophosphatase and protein-tyrosine phosphatase dephosphorylates PGP to form phosphatidylglycerol (PG). Last, cardiolipin synthase catalyzes the synthesis of cardiolipin by transferring a phosphatidyl group from a second CDP-diacylglycerol to PG. It requires a divalent metal cation cofactor.

References
PMID 16678169, PMID 21173190, PMID 22409430, PMID 16460752, PMID 24549054, PMID 7772607, PMID 14702039, PMID 17974005